model_modified (SysBioChalmers/EnzymeConstrained_humanModels): Fatty acid activation (endoplasmic reticular)
Organism: Homo sapiens
55 reactions and 11 genes.

reaction | equation | compartment | EC | gene rule | PMID
Long-Chain-Fatty-Acid Coenzyme A Ligase | AMP + lauroyl-CoA + PPi ⇌ ATP + CoA + lauric acid | endoplasmic reticulum | 6.2.1.3 | ACSL4 or ACSBG1 or ACSL3 or ACSBG2 or SLC27A2 or ACSL1 or ACSL6 or ACSL5 or MEIKIN | -
Long-Chain-Fatty-Acid Coenzyme A Ligase | AMP + PPi + tridecanoyl-CoA ⇌ ATP + CoA + tridecylic acid | endoplasmic reticulum | 6.2.1.3 | ACSL4 or ACSBG1 or ACSL3 or ACSBG2 or SLC27A2 or ACSL1 or ACSL6 or ACSL5 or MEIKIN | -
Long-Chain-Fatty-Acid Coenzyme A Ligase | AMP + myristoyl-CoA + PPi ⇌ ATP + CoA + myristic acid | endoplasmic reticulum | 6.2.1.3 | ACSL4 or ACSBG1 or ACSL3 or ACSBG2 or SLC27A2 or ACSL1 or ACSL6 or ACSL5 or MEIKIN | -
Long-Chain-Fatty-Acid Coenzyme A Ligase | 5-tetradecenoyl-CoA + AMP + PPi ⇌ ATP + CoA + physeteric acid | endoplasmic reticulum | 6.2.1.3 | ACSL4 or ACSBG1 or ACSL3 or ACSBG2 or SLC27A2 or ACSL1 or ACSL6 or ACSL5 or MEIKIN | -
Long-Chain-Fatty-Acid Coenzyme A Ligase | (9E)-tetradecenoic acid + ATP + CoA ⇌ (9E)-tetradecenoyl-CoA + AMP + PPi | endoplasmic reticulum | 6.2.1.3 | ACSL4 or ACSBG1 or ACSL3 or ACSBG2 or SLC27A2 or ACSL1 or ACSL6 or ACSL5 or MEIKIN | -
Long-Chain-Fatty-Acid Coenzyme A Ligase | (7Z)-tetradecenoic acid + ATP + CoA ⇌ (7Z)-tetradecenoyl-CoA + AMP + PPi | endoplasmic reticulum | 6.2.1.3 | ACSL4 or ACSBG1 or ACSL3 or ACSBG2 or SLC27A2 or ACSL1 or ACSL6 or ACSL5 or MEIKIN | -
Long-Chain-Fatty-Acid Coenzyme A Ligase | AMP + pentadecanoyl-CoA + PPi ⇌ ATP + CoA + pentadecylic acid | endoplasmic reticulum | 6.2.1.3 | ACSL4 or ACSBG1 or ACSL3 or ACSBG2 or SLC27A2 or ACSL1 or ACSL6 or ACSL5 or MEIKIN | -
HMR_2949 | AMP + palmitoyl-CoA + PPi ⇌ ATP + CoA + palmitate | endoplasmic reticulum | 6.2.1.3 | ACSL4 or ACSBG1 or ACSL3 or ACSBG2 or SLC27A2 or ACSL1 or ACSL6 or ACSL5 or MEIKIN | 8584017, 10548543, 17379924, 17681178
Long-Chain-Fatty-Acid Coenzyme A Ligase | 7-hexadecenoyl-CoA + AMP + PPi ⇌ 7-palmitoleic acid + ATP + CoA | endoplasmic reticulum | 6.2.1.3 | ACSL4 or ACSBG1 or ACSL3 or ACSBG2 or SLC27A2 or ACSL1 or ACSL6 or ACSL5 or MEIKIN | -
HMR_2952 | AMP + palmitoleoyl-CoA + PPi ⇌ ATP + CoA + palmitolate | endoplasmic reticulum | 6.2.1.3 | ACSL4 or ACSBG1 or ACSL3 or ACSBG2 or SLC27A2 or ACSL1 or ACSL6 or ACSL5 or MEIKIN | 8584017, 9784915, 10479480
Long-Chain-Fatty-Acid Coenzyme A Ligase | AMP + heptadecanoyl-CoA + PPi ⇌ ATP + CoA + margaric acid | endoplasmic reticulum | 6.2.1.3 | ACSL4 or ACSBG1 or ACSL3 or ACSBG2 or SLC27A2 or ACSL1 or ACSL6 or ACSL5 or MEIKIN | -
Long-Chain-Fatty-Acid Coenzyme A Ligase | (10Z)-heptadecenoic acid + ATP + CoA ⇌ (10Z)-heptadecenoyl-CoA + AMP + PPi | endoplasmic reticulum | 6.2.1.3 | ACSL4 or ACSBG1 or ACSL3 or ACSBG2 or SLC27A2 or ACSL1 or ACSL6 or ACSL5 or MEIKIN | -
Long-Chain-Fatty-Acid Coenzyme A Ligase | 9-heptadecenoyl-CoA + AMP + PPi ⇌ 9-heptadecylenic acid + ATP + CoA | endoplasmic reticulum | 6.2.1.3 | ACSL4 or ACSBG1 or ACSL3 or ACSBG2 or SLC27A2 or ACSL1 or ACSL6 or ACSL5 or MEIKIN | -
Long-Chain-Fatty-Acid Coenzyme A Ligase | AMP + PPi + stearoyl-CoA ⇌ ATP + CoA + stearate | endoplasmic reticulum | 6.2.1.3 | ACSL4 or ACSBG1 or ACOT2 or ACSL3 or ACSBG2 or SLC27A2 or ACSL1 or ACSL6 or ACOT4 or ACSL5 or MEIKIN | 8584017
HMR_2959 | ATP + CoA + oleate → AMP + oleoyl-CoA + PPi | endoplasmic reticulum | 6.2.1.3 | ACSL4 or ACSBG1 or ACSL3 or ACSBG2 or SLC27A2 or ACSL1 or ACSL6 or ACSL5 or MEIKIN | 8584017
Long-Chain-Fatty-Acid Coenzyme A Ligase | (9E)-octadecenoyl-CoA + AMP + PPi ⇌ ATP + CoA + elaidate | endoplasmic reticulum | 6.2.1.3 | ACSL4 or ACSBG1 or ACSL3 or ACSBG2 or SLC27A2 or ACSL1 or ACSL6 or ACSL5 or MEIKIN | -
Long-Chain-Fatty-Acid Coenzyme A Ligase | (13Z)-octadecenoic acid + ATP + CoA ⇌ (13Z)-octadecenoyl-CoA + AMP + PPi | endoplasmic reticulum | 6.2.1.3 | ACSL4 or ACSBG1 or ACSL3 or ACSBG2 or SLC27A2 or ACSL1 or ACSL6 or ACSL5 or MEIKIN | -
Long-Chain-Fatty-Acid Coenzyme A Ligase | AMP + cis-vaccenoyl-CoA + PPi ⇌ ATP + cis-vaccenic acid + CoA | endoplasmic reticulum | 6.2.1.3 | ACSL4 or ACSBG1 or ACSL3 or ACSBG2 or SLC27A2 or ACSL1 or ACSL6 or ACSL5 or MEIKIN | -
Long-Chain-Fatty-Acid Coenzyme A Ligase | (6Z,9Z)-octadecadienoic acid + ATP + CoA ⇌ (6Z,9Z)-octadecadienoyl-CoA + AMP + PPi | endoplasmic reticulum | 6.2.1.3 | ACSL4 or ACSBG1 or ACSL3 or ACSBG2 or SLC27A2 or ACSL1 or ACSL6 or ACSL5 or MEIKIN | -
Long-Chain-Fatty-Acid Coenzyme A Ligase | AMP + nonadecanoyl-CoA + PPi ⇌ ATP + CoA + nonadecylic acid | endoplasmic reticulum | 6.2.1.3 | ACSL4 or ACSBG1 or ACSL3 or ACSBG2 or SLC27A2 or ACSL1 or ACSL6 or ACSL5 or MEIKIN | -
Long-Chain-Fatty-Acid Coenzyme A Ligase | AMP + eicosanoyl-CoA + PPi ⇌ ATP + CoA + eicosanoate | endoplasmic reticulum | 6.2.1.3 | ACSL4 or ACSBG1 or ACSL3 or ACSBG2 or SLC27A2 or ACSL1 or ACSL6 or ACSL5 or MEIKIN | -
Long-Chain-Fatty-Acid Coenzyme A Ligase | (11Z)-eicosenoyl-CoA + AMP + PPi ⇌ ATP + cis-gondoic acid + CoA | endoplasmic reticulum | 6.2.1.3 | ACSL4 or ACSBG1 or ACSL3 or ACSBG2 or SLC27A2 or ACSL1 or ACSL6 or ACSL5 or MEIKIN | -
Long-Chain-Fatty-Acid Coenzyme A Ligase | (13Z)-eicosenoic acid + ATP + CoA ⇌ (13Z)-eicosenoyl-CoA + AMP + PPi | endoplasmic reticulum | 6.2.1.3 | ACSL4 or ACSBG1 or ACSL3 or ACSBG2 or SLC27A2 or ACSL1 or ACSL6 or ACSL5 or MEIKIN | -
Long-Chain-Fatty-Acid Coenzyme A Ligase | 9-eicosenoic acid + ATP + CoA ⇌ 9-eicosenoyl-CoA + AMP + PPi | endoplasmic reticulum | 6.2.1.3 | ACSL4 or ACSBG1 or ACSL3 or ACSBG2 or SLC27A2 or ACSL1 or ACSL6 or ACSL5 or MEIKIN | -
Long-Chain-Fatty-Acid Coenzyme A Ligase | (8Z,11Z)-eicosadienoyl-CoA + AMP + PPi ⇌ 8,11-eicosadienoic acid + ATP + CoA | endoplasmic reticulum | 6.2.1.3 | ACSL4 or ACSBG1 or ACSL3 or ACSBG2 or SLC27A2 or ACSL1 or ACSL6 or ACSL5 or MEIKIN | -
Long-Chain-Fatty-Acid Coenzyme A Ligase | (5Z,8Z,11Z)-eicosatrienoyl-CoA + AMP + H+ + PPi ⇌ ATP + CoA + mead acid | endoplasmic reticulum | 6.2.1.3 | ACSL4 or ACSBG1 or ACSL3 or ACSBG2 or SLC27A2 or ACSL1 or ACSL6 or ACSL5 or MEIKIN | -
Long-Chain-Fatty-Acid Coenzyme A Ligase | AMP + heneicosanoyl-CoA + PPi ⇌ ATP + CoA + henicosanoic acid | endoplasmic reticulum | 6.2.1.3 | ACSL4 or ACSBG1 or ACSL3 or ACSBG2 or SLC27A2 or ACSL1 or ACSL6 or ACSL5 or MEIKIN | -
Long-Chain-Fatty-Acid Coenzyme A Ligase | AMP + docosanoyl-CoA + PPi ⇌ ATP + behenic acid + CoA | endoplasmic reticulum | 6.2.1.3 | ACSL4 or ACSBG1 or ACSL3 or ACSBG2 or SLC27A2 or ACSL1 or ACSL6 or ACSL5 or MEIKIN | -
Long-Chain-Fatty-Acid Coenzyme A Ligase | (13Z)-docosenoyl-CoA + AMP + PPi ⇌ ATP + cis-erucic acid + CoA | endoplasmic reticulum | 6.2.1.3 | ACSL4 or ACSBG1 or ACSL3 or ACSBG2 or SLC27A2 or ACSL1 or ACSL6 or ACSL5 or MEIKIN | -
Long-Chain-Fatty-Acid Coenzyme A Ligase | (11Z)-docosenoyl-CoA + AMP + PPi ⇌ ATP + cis-cetoleic acid + CoA | endoplasmic reticulum | 6.2.1.3 | ACSL4 or ACSBG1 or ACSL3 or ACSBG2 or SLC27A2 or ACSL1 or ACSL6 or ACSL5 or MEIKIN | -
Long-Chain-Fatty-Acid Coenzyme A Ligase | AMP + PPi + tricosanoyl-CoA ⇌ ATP + CoA + tricosanoic acid | endoplasmic reticulum | 6.2.1.3 | ACSL4 or ACSBG1 or ACSL3 or ACSBG2 or SLC27A2 or ACSL1 or ACSL6 or ACSL5 or MEIKIN | -
Long-Chain-Fatty-Acid Coenzyme A Ligase | AMP + PPi + tetracosanoyl-CoA ⇌ ATP + CoA + lignocerate | endoplasmic reticulum | 6.2.1.3 | ACSL4 or ACSBG1 or ACSL3 or ACSBG2 or SLC27A2 or ACSL1 or ACSL6 or ACSL5 or MEIKIN | -
Long-Chain-Fatty-Acid Coenzyme A Ligase | (15Z)-tetracosenoyl-CoA + AMP + PPi ⇌ ATP + CoA + nervonic acid | endoplasmic reticulum | 6.2.1.3 | ACSL4 or ACSBG1 or ACSL3 or ACSBG2 or SLC27A2 or ACSL1 or ACSL6 or ACSL5 or MEIKIN | -
Long-Chain-Fatty-Acid Coenzyme A Ligase | AMP + hexacosanoyl-CoA + PPi ⇌ ATP + cerotic acid + CoA | endoplasmic reticulum | 6.2.1.3 | ACSL4 or ACSBG1 or ACSL3 or ACSBG2 or SLC27A2 or ACSL1 or ACSL6 or ACSL5 or MEIKIN | -
Long-Chain-Fatty-Acid Coenzyme A Ligase | AMP + hexacosenoyl-CoA + PPi ⇌ ATP + CoA + ximenic acid | endoplasmic reticulum | 6.2.1.3 | ACSL4 or ACSBG1 or ACSL3 or ACSBG2 or SLC27A2 or ACSL1 or ACSL6 or ACSL5 or MEIKIN | -
HMR_2981 | AMP + linolenoyl-CoA + PPi ⇌ ATP + CoA + linolenate | endoplasmic reticulum | 6.2.1.3 | ACSL4 or ACSBG1 or ACSL3 or ACSBG2 or SLC27A2 or ACSL1 or ACSL6 or ACSL5 or MEIKIN | -
Long-Chain-Fatty-Acid Coenzyme A Ligase | (6Z,9Z,12Z,15Z)-octadecatetraenoyl-CoA + AMP + PPi ⇌ ATP + CoA + stearidonic acid | endoplasmic reticulum | 6.2.1.3 | ACSL4 or ACSBG1 or ACSL3 or ACSBG2 or SLC27A2 or ACSL1 or ACSL6 or ACSL5 or MEIKIN | -
Long-Chain-Fatty-Acid Coenzyme A Ligase | (8Z,11Z,14Z,17Z)-eicosatetraenoyl-CoA + AMP + PPi ⇌ ATP + CoA + omega-3-arachidonic acid | endoplasmic reticulum | 6.2.1.3 | ACSL4 or ACSBG1 or ACSL3 or ACSBG2 or SLC27A2 or ACSL1 or ACSL6 or ACSL5 or MEIKIN | -
HMR_2984 | (5Z,8Z,11Z,14Z,17Z)-eicosapentaenoyl-CoA + AMP + PPi ⇌ ATP + CoA + EPA | endoplasmic reticulum | 6.2.1.3 | ACSL4 or ACSBG1 or ACSL3 or ACSBG2 or SLC27A2 or ACSL1 or ACSL6 or ACSL5 or MEIKIN | 10479480, 9784915
Long-Chain-Fatty-Acid Coenzyme A Ligase | (7Z,10Z,13Z,16Z,19Z)-docosapentaenoyl-CoA + AMP + PPi ⇌ ATP + CoA + DPA | endoplasmic reticulum | 6.2.1.3 | ACSL4 or ACSBG1 or ACSL3 or ACSBG2 or SLC27A2 or ACSL1 or ACSL6 or ACSL5 or MEIKIN | -
Long-Chain-Fatty-Acid Coenzyme A Ligase | (9Z,12Z,15Z,18Z,21Z)-TPA + ATP + CoA ⇌ (9Z,12Z,15Z,18Z,21Z)-tetracosapentaenoyl-CoA + AMP + PPi | endoplasmic reticulum | 6.2.1.3 | ACSL4 or ACSBG1 or ACSL3 or ACSBG2 or SLC27A2 or ACSL1 or ACSL6 or ACSL5 or MEIKIN | -
HMR_2987 | (6Z,9Z,12Z,15Z,18Z,21Z)-THA + ATP + CoA ⇌ (6Z,9Z,12Z,15Z,18Z,21Z)-tetracosahexaenoyl-CoA + AMP + PPi | endoplasmic reticulum | 6.2.1.3 | ACSL4 or ACSBG1 or ACSL3 or ACSBG2 or SLC27A2 or ACSL1 or ACSL6 or ACSL5 or MEIKIN | 9784915
Long-Chain-Fatty-Acid Coenzyme A Ligase | (4Z,7Z,10Z,13Z,16Z,19Z)-docosahexaenoyl-CoA + AMP + PPi ⇌ ATP + CoA + DHA | endoplasmic reticulum | 6.2.1.3 | ACSL4 or ACSBG1 or ACSL3 or ACSBG2 or SLC27A2 or ACSL1 or ACSL6 or ACSL5 or MEIKIN | -
Long-Chain-Fatty-Acid Coenzyme A Ligase | (11Z,14Z,17Z)-eicosatrienoic acid + ATP + CoA ⇌ (11Z,14Z,17Z)-eicosatrienoyl-CoA + AMP + PPi | endoplasmic reticulum | 6.2.1.3 | ACSL4 or ACSBG1 or ACSL3 or ACSBG2 or SLC27A2 or ACSL1 or ACSL6 or ACSL5 or MEIKIN | -
Long-Chain-Fatty-Acid Coenzyme A Ligase | 13,16,19-docosatrienoic acid + ATP + CoA ⇌ 13,16,19-docosatrienoyl-CoA + AMP + PPi | endoplasmic reticulum | 6.2.1.3 | ACSL4 or ACSBG1 or ACSL3 or ACSBG2 or SLC27A2 or ACSL1 or ACSL6 or ACSL5 or MEIKIN | -
HMR_2991 | AMP + linoleoyl-CoA + PPi ⇌ ATP + CoA + linoleate | endoplasmic reticulum | 6.2.1.3 | ACSL4 or ACSBG1 or ACSL3 or ACSBG2 or SLC27A2 or ACSL1 or ACSL6 or ACSL5 or MEIKIN | 8584017
HMR_2992 | AMP + gamma-linolenoyl-CoA + PPi ⇌ ATP + CoA + gamma-linolenate | endoplasmic reticulum | 6.2.1.3 | ACSL4 or ACSBG1 or ACSL3 or ACSBG2 or SLC27A2 or ACSL1 or ACSL6 or ACSL5 or MEIKIN | 8584017
Long-Chain-Fatty-Acid Coenzyme A Ligase | AMP + dihomo-gamma-linolenoyl-CoA + PPi ⇌ ATP + CoA + dihomo-gamma-linolenate | endoplasmic reticulum | 6.2.1.3 | ACSL4 or ACSBG1 or ACSL3 or ACSBG2 or SLC27A2 or ACSL1 or ACSL6 or ACSL5 or MEIKIN | -
HMR_2996 | AMP + arachidonyl-CoA + PPi ⇌ arachidonate + ATP + CoA | endoplasmic reticulum | 6.2.1.3 | ACSL4 or ACSBG1 or ACSL3 or ACSBG2 or SLC27A2 or ACSL1 or ACSL6 or ACSL5 or MEIKIN | 8584017, 12525535, 11889465
Long-Chain-Fatty-Acid Coenzyme A Ligase | (7Z,10Z,13Z,16Z)-docosatetraenoyl-CoA + AMP + PPi ⇌ adrenic acid + ATP + CoA | endoplasmic reticulum | 6.2.1.3 | ACSL4 or ACSBG1 or ACSL3 or ACSBG2 or SLC27A2 or ACSL1 or ACSL6 or ACSL5 or MEIKIN | -
Long-Chain-Fatty-Acid Coenzyme A Ligase | (9Z,12Z,15Z,18Z)-TTA + ATP + CoA ⇌ (9Z,12Z,15Z,18Z)-tetracosatetraenoyl-CoA + AMP + PPi | endoplasmic reticulum | 6.2.1.3 | ACSL4 or ACSBG1 or ACSL3 or ACSBG2 or SLC27A2 or ACSL1 or ACSL6 or ACSL5 or MEIKIN | -
HMR_3000 | (6Z,9Z,12Z,15Z,18Z)-TPA + ATP + CoA ⇌ (6Z,9Z,12Z,15Z,18Z)-tetracosapentaenoyl-CoA + AMP + PPi | endoplasmic reticulum | 6.2.1.3 | ACSL4 or ACSBG1 or ACSL3 or ACSBG2 or SLC27A2 or ACSL1 or ACSL6 or ACSL5 or MEIKIN | 10479480, 9784915
Long-Chain-Fatty-Acid Coenzyme A Ligase | (4Z,7Z,10Z,13Z,16Z)-DPA + ATP + CoA ⇌ (4Z,7Z,10Z,13Z,16Z)-docosapentaenoyl-CoA + AMP + PPi | endoplasmic reticulum | 6.2.1.3 | ACSL4 or ACSBG1 or ACSL3 or ACSBG2 or SLC27A2 or ACSL1 or ACSL6 or ACSL5 or MEIKIN | -
Long-Chain-Fatty-Acid Coenzyme A Ligase | (11Z,14Z)-eicosadienoic acid + ATP + CoA ⇌ (11Z,14Z)-eicosadienoyl-CoA + AMP + PPi | endoplasmic reticulum | 6.2.1.3 | ACSL4 or ACSBG1 or ACSL3 or ACSBG2 or SLC27A2 or ACSL1 or ACSL6 or ACSL5 or MEIKIN | -
Long-Chain-Fatty-Acid Coenzyme A Ligase | (13Z,16Z)-docosadienoic acid + ATP + CoA ⇌ (13Z,16Z)-docosadienoyl-CoA + AMP + PPi | endoplasmic reticulum | 6.2.1.3 | ACSL4 or ACSBG1 or ACSL3 or ACSBG2 or SLC27A2 or ACSL1 or ACSL6 or ACSL5 or MEIKIN | -

Genes: ACSL4, ACSBG1, ACSL3, ACSBG2, SLC27A2, ACSL1, ACSL6, ACSL5, MEIKIN, ACOT2, ACOT4